AGORA2 Streptococcus agalactiae GB00919: Miscellaneous
Organism: Streptococcus agalactiae GB00919
9 reactions and 12 genes.

1. D-Glyceraldehyde 3-phosphate phosphatase
   L-arginine + Glyceraldehyde 3-phosphate <-> H+ + L-N2-(2-Carboxyethyl)arginine + phosphate  (cytosol)
   Genes: murA or WP_001226242.1 or SAG0358_RS0105250 or SAG0358_RS0105365

2. Carboxylic Acid Dissociation, EC 4.2.1.1
   CO2 + H2O <-> H+ + Bicarbonate  (cytosol)
   Genes: SAG0358_RS0108575 or (QOR44_RS00825 or WP_000683374.1)

3. S-Adenosyl-L-Methionine:tRNA Guanine N7-Methyltransferase;, EC 2.1.1.33
   tRNA-Containing-N7-Methylguanine + S-Adenosyl-L-homocysteine + H+ <-> tRNA-Guanine + S-Adenosyl-L-methionine  (cytosol)
   Genes: WP_017771942.1

4. alcohol:NAD+ oxidoreductase
   2-Hydroxymethylnaphthalene + NAD+ <-> 2-Naphthaldehyde + H+ + NADH  (cytosol)
   Genes: SAG0358_RS0109990 or SAG0358_RS0109995 or QOR44_RS07990

5. alcohol:NAD+ oxidoreductase
   1-Hydroxymethylnaphthalene + NAD+ <-> 1-Naphthaldehyde + H+ + NADH  (cytosol)
   Genes: SAG0358_RS0109990 or SAG0358_RS0109995 or QOR44_RS07990

6. primary_alcohol:NAD+ oxidoreductase
   Primary alcohol + NAD+ <-> Aldehyde + H+ + NADH  (cytosol)
   Genes: QOR44_RS07990 or SAG0358_RS0109995 or SAG0358_RS0109990

7. Secondary_alcohol:NAD+ oxidoreductase
   Secondary alcohol + NAD+ <-> H+ + Ketone + NADH  (cytosol)
   Genes: SAG0358_RS0109995 or SAG0358_RS0109990 or QOR44_RS07990

8. CTP:D-Tagatose 6-Phosphate 1-Phosphotransferase
   D-tagatofuranose 6-phosphate(2-) + CTP <-> D-tagatofuranose 1,6-bisphosphate(4-) + CDP + H+  (cytosol)
   Genes: SAG0358_RS0104400

9. ITP:D-Tagatose 6-Phosphate 1-Phosphotransferase
   D-tagatofuranose 6-phosphate(2-) + ITP(3-) <-> D-tagatofuranose 1,6-bisphosphate(4-) + H+ + IDP(3-)  (cytosol)
   Genes: SAG0358_RS0104400